Ubiquinone and other terpenoid-quinone biosynthesis in Streptococcus suis ST1
Subsystem of Path2Models BMID000000142129, a genome-scale metabolic model of Streptococcus suis ST1. It holds 3 reactions and 2 genes.
The model assigns no subsystems; reactions are grouped by the KEGG pathway of their KEGG reaction, so a group may be only a fragment of its pathway. Arrows are two-way because the pipeline did not curate directions.

1. NADH:menaquinone oxidoreductase, EC 1.6.5.2
   H(+) + NADH(2-) + Menaquinone ⇌ NAD(+) + Menaquinol  (intracellular)
   Genes: SSUST1_1499
   KEGG R02964

2. NADH:phylloquinone oxidoreductase, EC 1.6.5.2
   H(+) + NADH(2-) + Phylloquinone ⇌ phyllohydroquinone + NAD(+)  (intracellular)
   Genes: SSUST1_1499
   KEGG R03816

3. L-tyrosine:2-oxoglutarate aminotransferase, EC 2.6.1.1, 2.6.1.5, 2.6.1.57, 2.6.1.9
   2-oxoglutarate + L-tyrosine zwitterion ⇌ 3-(4-hydroxyphenyl)pyruvate + L-glutamate  (intracellular)
   Genes: SSUST1_1016
   KEGG R00734